One subsystem of P. vulgatus H1 (complicatedZ/CGP), a genome-scale metabolic model of an organism or community that the file does not name: 7 reactions and 5 genes.
The model file names no subsystems; reactions are grouped by the subsystem or pathway that their identifiers have in BiGG, VMH, KEGG or MetaCyc, so a group may be only a fragment of its pathway.

- ATP + BIOT => PPi + Biotinyl-5-AMP in the cytosol. Biotin:CoA ligase (AMP-forming) (EC 6.2.1.11, 6.3.4.10, 6.3.4.11), encoded by LICJLMOO_00958.
- Biotinyl-5-AMP + Apo-[carboxylase] <=> AMP + H+ + Holo-[carboxylase] in the cytosol. Biotinyl-5'-AMP:apo-[carboxylase] ligase (AMP-forming) (EC 6.3.4.10, 6.3.4.11, 6.3.4.15), encoded by LICJLMOO_00958.
- L-Alanine + H+ + Pimeloyl-CoA => CoA + CO2 + 8-Amino-7-oxononanoate in the cytosol. 6-Carboxyhexanoyl-CoA:L-alanine C-carboxyhexanoyltransferase (decarboxylating) (EC 2.3.1.47), encoded by LICJLMOO_01807.
- S-Adenosyl-L-methionine + 8-Amino-7-oxononanoate <=> 7-8-Diaminononanoate + S-Adenosyl-4-methylthio-2-oxobutanoate in the cytosol. S-Adenosyl-L-methionine:8-amino-7-oxononanoate aminotransferase (EC 2.6.1.62), encoded by LICJLMOO_01806.
- ATP + CO2 + 7-8-Diaminononanoate => ADP + Phosphate + 3 H+ + Dethiobiotin in the cytosol. 7,8-Diaminononanoate:carbon-dioxide cyclo-ligase (EC 6.3.3.3), encoded by LICJLMOO_01810.
- H2O + O-[S-(6-methoxycarbonylhexanoyl)pantetheine-4'-phosphoryl]-L-serine(1-) residue <=> Methanol + 7-Hydroxy-7-oxoheptanoyl-[acyl-carrier protein] in the cytosol. pimelyl-[acyl-carrier protein] methyl ester hydrolase (EC 3.1.1.85), encoded by LICJLMOO_01808.
- L-Alanine + H+ + 7-Hydroxy-7-oxoheptanoyl-[acyl-carrier protein] => CO2 + 8-Amino-7-oxononanoate + ACP in the cytosol. RXN-11484 (EC 2.3.1.47), encoded by LICJLMOO_01807.

Genes: LICJLMOO_00958, LICJLMOO_01806, LICJLMOO_01810, LICJLMOO_01807, LICJLMOO_01808

Subsystem: Biotin metabolism